Ubiquinone and other terpenoid-quinone biosynthesis in Clostridioides difficile BI1
Subsystem of Clostridioides_4 (cgj-tang/MAMBO_MCMC_run), a genome-scale metabolic model of Clostridioides difficile BI1. It holds 9 reactions and 14 genes.
The model file names no subsystems; reactions are grouped by the subsystem or pathway that their identifiers have in BiGG, VMH, KEGG or MetaCyc, so a group may be only a fragment of its pathway.

1. L-Tyrosine:2-oxoglutarate aminotransferase (rxn00527_c0), EC 2.6.1.1, 2.6.1.5, 2.6.1.57
   2-Oxoglutarate + L-Tyrosine ⇌ L-Glutamate + p-hydroxyphenylpyruvate  (cytosol_0)
   Genes: ((fig|699034.5.peg.2489) or (fig|699034.5.peg.1271) or (fig|699034.5.peg.124) or (fig|699034.5.peg.2252) or (fig|699034.5.peg.2373) or (fig|699034.5.peg.3368) or (fig|699034.5.peg.2844) or (fig|699034.5.peg.3438) or (fig|699034.5.peg.1000) or (fig|699034.5.peg.1345)) or ((fig|699034.5.peg.2373) or (fig|699034.5.peg.2844)) or ((fig|699034.5.peg.1499) and ((fig|699034.5.peg.2205) or (fig|699034.5.peg.2507)))

2. 4 2 carboxyphenyl 4 oxobutanoyl CoA dehydratase cyclizing (rxn05024_c0), EC 4.1.3.36
   H+ + Succinylbenzoyl-CoA → H2O + 1,4-Dihydroxy-2-naphthoyl-CoA  (cytosol_0)
   Genes: fig|699034.5.peg.792

3. S adenosyl L methionine 3 all trans octaprenylbenzene 1 2 diol 2 O methyltransferase (rxn03395_c0), EC 2.1.1.222
   S-Adenosyl-L-methionine + 2-Octaprenyl-6-hydroxyphenol → S-Adenosyl-homocysteine + H+ + 2-Octaprenyl-6-methoxyphenol  (cytosol_0)
   Genes: unknown gene

4. rxn03397_c0, EC 2.1.1.201
   S-Adenosyl-L-methionine + 2-Octaprenyl-6-methoxy-1,4-benzoquinone → S-Adenosyl-homocysteine + H+ + 2-Octaprenyl-3-methyl-6-methoxy-1,4-benzoquinone  (cytosol_0)
   Genes: unknown gene

5. 2 Octaprenyl 3 methyl 6 methoxy 1 4 benzoquinone NADPH2 oxygen oxidoreductase (rxn04139_c0), EC 1.14.13.-
   NADPH + O2 + H+ + 2-Octaprenyl-3-methyl-6-methoxy-1,4-benzoquinone → H2O + NADP + 2-Octaprenyl-3-methyl-5-hydroxy-6-methoxy-1,4-benzoquinone  (cytosol_0)
   Genes: unknown gene

6. 3-demethylubiquinone-9 3-o-methyltransferase (rxn11946_c0), EC 2.1.1.64
   S-Adenosyl-L-methionine + 2-Octaprenyl-3-methyl-5-hydroxy-6-methoxy-1,4-benzoquinone → S-Adenosyl-homocysteine + H+ + Ubiquinone-8  (cytosol_0)
   Genes: unknown gene

7. chorismate pyruvate-lyase (4-hydroxybenzoate-forming) (rxn00966_c0), EC 4.1.3.40
   Chorismate → Pyruvate + 4-Hydroxybenzoate  (cytosol_0)
   Genes: unknown gene

8. all trans octaprenyl diphosphate 4 hydroxybenzoate 3 octaprenyltransferase (rxn03893_c0), EC 2.5.1.-, 2.5.1.39
   4-Hydroxybenzoate + Farnesylfarnesylgeraniol → PPi + H+ + 3-Octaprenyl-4-hydroxybenzoate  (cytosol_0)
   Genes: unknown gene

9. 3 octaprenyl 4 hydroxybenzoate carboxy lyase (rxn03393_c0), EC 4.1.1.-
   H+ + 3-Octaprenyl-4-hydroxybenzoate → CO2 + 2-Octaprenylphenol  (cytosol_0)
   Genes: unknown gene